# Lysine degradation - Lactobacillus johnsonii N6.2
KEGG pathway ljn00310
Organism: Lactobacillus johnsonii N6.2 (Prokaryotes > Bacteria > Bacilli > Lactobacillus)
The steps and any description are KEGG's general ones. This genome's genes are matched to them by orthology.
Class: Metabolism > Amino acid metabolism

[Reactions]
* 5-Oxopentanoate <=> Glutarate. 5-Oxopentanoate + NAD+ + H2O <=> Glutarate + NADH + H+ (R02401, EC 1.2.1.20). Catalysed by succinate-semialdehyde dehydrogenase / glutarate-semialdehyde dehydrogenase: T285_07850.
* Acetoacetyl-CoA => Acetyl-CoA. 2 Acetyl-CoA <=> CoA + Acetoacetyl-CoA (R00238, EC 2.3.1.9). Catalysed by acetyl-CoA C-acetyltransferase: T285_06785.
